No description (dengxiao01/model_contorl): Fructose and mannose metabolism
Organism: Aspergillus nidulans FGSC A4
3 reactions and 3 genes.
The model file names no subsystems; reactions are grouped by the subsystem or pathway that their identifiers have in BiGG, VMH, KEGG or MetaCyc, so a group may be only a fragment of its pathway.

1. mnxr106668, EC 2.7.1.1, 2.7.1.4
   beta-D-fructose 6-phosphate + H(+) + ADP ⇌ ATP + D-fructose  (generic compartment 1)
   Genes: hxkA;AN7459
   Rhea 16125, 16126; KEGG R00760, R00867; MetaNetX MNXR106668

2. mnxr145654, EC 1.1.1.11, 1.1.1.67
   NADH + H(+) + D-fructose ⇌ D-mannitol + NAD(+)  (generic compartment 1)
   Genes: AN2815
   Rhea 12084, 12085; KEGG R00868; MetaNetX MNXR145654

3. mnxr145509, EC 2.7.7.13
   GTP + alpha-D-mannose 1-phosphate + H(+) ⇌ GDP-alpha-D-mannose + diphosphate  (generic compartment 1)
   Genes: mpg1;AN5586
   Rhea 15229, 15230; KEGG R00885; MetaNetX MNXR145509

Genes: hxkA;AN7459, mpg1;AN5586, AN2815